One subsystem of C_beijerinckii_13821 (DriesClose/Validation-PaRMMoSaHN), a genome-scale metabolic model of an organism or community that the file does not name: 20 reactions and 1 gene.

reaction | equation | compartment | EC | gene rule | PMID
UDPglucuronate beta-D-glucuronosyltransferase(acceptor-unspecific) | UDPglucuronate + Estrone <-> UDP + Estrone glucuronide | cytosol | 2.4.1.17 | EGBHEG_21365 | -
UDPglucuronate beta-D-glucuronosyltransferase(acceptor-unspecific) | 2 H+ + 2 UDPglucuronate + Bilirubin -> 2 UDP + Bilirubin-bisglucuronoside | cytosol | 2.4.1.17 | EGBHEG_21365 | -
UDPglucuronate beta-D-glucuronosyltransferase(acceptor-unspecific) | UDPglucuronate + Androsterone <-> UDP + Androsterone glucuronide | cytosol | 2.4.1.17 | EGBHEG_21365 | -
17beta-hydroxysteroid UDP-glucuronosyltransferase | UDPglucuronate + Testosterone <-> UDP + Testosterone glucuronide | cytosol | 2.4.1.17 | EGBHEG_21365 | -
rxn02078 | H+ + UDPglucuronate + Tretin M -> UDP + Retinoyl glucuronide | cytosol | 2.4.1.17 | EGBHEG_21365 | -
UDPglucuronate beta-D-glucuronosyltransferase(acceptor-unspecific) | UDPglucuronate + Estradiol <-> UDP + Estradiol-17beta 3-glucuronide | cytosol | 2.4.1.17 | EGBHEG_21365 | -
UDPglucuronate beta-D-glucuronosyltransferase(acceptor-unspecific) | UDPglucuronate + Etiocholan-3alpha-ol-17-one <-> UDP + Etiocholan-3alpha-ol-17-one 3-glucuronide | cytosol | 2.4.1.17 | EGBHEG_21365 | -
UDPglucuronate beta-D-glucuronosyltransferase(acceptor-unspecific) | UDPglucuronate + 2-Methoxyestrone <-> UDP + 2-Methoxyestrone 3-glucuronide | cytosol | 2.4.1.17 | EGBHEG_21365 | -
UDPglucuronate beta-D-glucuronosyltransferase(acceptor-unspecific) | UDPglucuronate + 2-Methoxyestradiol-17beta <-> UDP + 2-Methoxy-estradiol-17beta 3-glucuronide | cytosol | 2.4.1.17 | EGBHEG_21365 | -
UDPglucuronate beta-D-glucuronosyltransferase(acceptor-unspecific) | UDPglucuronate + Estriol <-> UDP + 16-Glucuronide-estriol | cytosol | 2.4.1.17 | EGBHEG_21365 | -
UDP-glucuronate beta-D-glucuronosyltransferase | UDPglucuronate + Trichloroethanol <-> UDP + Urochloralic acid | cytosol | 2.4.1.17 | EGBHEG_21365 | -
rxn11787 | UDPglucuronate + SN-38 <-> UDP + SN-38G | cytosol | 2.4.1.17 | EGBHEG_21365 | -
rxn11789 | UDPglucuronate + Codeine <-> UDP + Codeine-6-glucuronide | cytosol | 2.4.1.17 | EGBHEG_21365 | -
rxn11790 | UDPglucuronate + Morphine <-> UDP + Morphine-3-glucuronide | cytosol | 2.4.1.17 | EGBHEG_21365 | -
rxn11791 | UDPglucuronate + Morphine <-> UDP + Morphine-6-glucuronide | cytosol | 2.4.1.17 | EGBHEG_21365 | -
UDPglucuronate beta-D-glucuronosyltransferase (acceptor-unspecific) | UDPglucuronate + ROH <-> UDP + Glucuronide | cytosol | 2.4.1.17 | EGBHEG_21365 | -
UDP-glucuronate glucuronohydrolase | H2O + UDPglucuronate -> UDP + Glucuronate | cytosol | 2.4.1.17 | EGBHEG_21365 | -
UDP-glucuronate glucuronohydrolase | H2O + UDPglucuronate -> UDP + beta-D-Glucuronic acid | cytosol | 2.4.1.17 | EGBHEG_21365 | -
R09426 | UDPglucuronate + 4-(Methylnitrosamino)-1-(3-pyridyl)-1-butanol <-> UDP + 4-(Methylnitrosamino)-1-(3-pyridyl)-1-butanol glucuronide | cytosol | 2.4.1.17 | EGBHEG_21365 | -
R09427 | H+ + UDPglucuronate + 4-(Methylnitrosamino)-1-(3-pyridyl)-1-butanol <-> UDP + NNAL-N-glucuronide | cytosol | 2.4.1.17 | EGBHEG_21365 | -

Subsystem: nicotine degradation IV